Arginine and proline metabolism - Bifidobacterium longum subsp. infantis ATCC 15697 (Tokyo)
KEGG pathway blon00330
Organism: Bifidobacterium longum subsp. infantis ATCC 15697 (Tokyo) (Prokaryotes > Bacteria > Actinomycetota > Bifidobacterium)
Projected from a reference pathway through KEGG orthologs, so not all of it need apply to this organism.
Class: Metabolism > Amino acid metabolism

Proline biosynthesis, glutamate => proline (module M00015, complete in this genome):
1) L-Glutamate => L-Glutamyl 5-phosphate. ATP + L-Glutamate <=> ADP + L-Glutamyl 5-phosphate (R00239, EC 2.7.2.11). Catalysed by glutamate 5-kinase: BLIJ_2372.
2) L-Glutamyl 5-phosphate => L-Glutamate 5-semialdehyde. L-Glutamate 5-semialdehyde + Orthophosphate + NADP+ <=> L-Glutamyl 5-phosphate + NADPH + H+ (R03313, EC 1.2.1.41). Catalysed by glutamate-5-semialdehyde dehydrogenase: BLIJ_1911.
3) L-Glutamate 5-semialdehyde <=> (S)-1-Pyrroline-5-carboxylate. L-Glutamate 5-semialdehyde <=> (S)-1-Pyrroline-5-carboxylate + H2O (R03314). Non-enzymatic.
4) (S)-1-Pyrroline-5-carboxylate <=> L-Proline. L-Proline + NADP+ <=> (S)-1-Pyrroline-5-carboxylate + NADPH + H+ (R01251, EC 1.5.1.2). Catalysed by pyrroline-5-carboxylate reductase: BLIJ_1750, BLIJ_0764.

Further reactions:
- N4-Acetylaminobutanal => 4-Acetamidobutanoate. N4-Acetylaminobutanal + NAD+ + H2O <=> 4-Acetamidobutanoate + NADH + H+ (R05050, EC 1.2.1.3). Catalysed by aldehyde dehydrogenase (NAD+): BLIJ_2033.
- (S)-1-Pyrroline-5-carboxylate <=> L-Proline. L-Proline + NAD+ <=> (S)-1-Pyrroline-5-carboxylate + NADH + H+ (R01248, EC 1.5.1.2). Catalysed by pyrroline-5-carboxylate reductase: BLIJ_1750, BLIJ_0764.
- 4-Aminobutyraldehyde => 4-Aminobutanoate. 4-Aminobutyraldehyde + NADP+ + H2O <=> 4-Aminobutanoate + NADPH + H+ (R01986, EC 1.2.1.3). Catalysed by aldehyde dehydrogenase (NAD+): BLIJ_2033.
- 4-Aminobutyraldehyde => 4-Aminobutanoate. 4-Aminobutyraldehyde + NAD+ + H2O <=> 4-Aminobutanoate + NADH + H+ (R02549, EC 1.2.1.3). Catalysed by aldehyde dehydrogenase (NAD+): BLIJ_2033.
- L-1-Pyrroline-3-hydroxy-5-carboxylate => Hydroxyproline. Hydroxyproline + NAD+ <=> L-1-Pyrroline-3-hydroxy-5-carboxylate + NADH + H+ (R03291, EC 1.5.1.2). Catalysed by pyrroline-5-carboxylate reductase: BLIJ_1750, BLIJ_0764.
- L-1-Pyrroline-3-hydroxy-5-carboxylate => Hydroxyproline. Hydroxyproline + NADP+ <=> L-1-Pyrroline-3-hydroxy-5-carboxylate + NADPH + H+ (R03293, EC 1.5.1.2). Catalysed by pyrroline-5-carboxylate reductase: BLIJ_1750, BLIJ_0764.
- L-erythro-4-Hydroxyglutamate => (4R)-4-Hydroxy-2-oxoglutarate. L-erythro-4-Hydroxyglutamate + 2-Oxoglutarate <=> (4R)-4-Hydroxy-2-oxoglutarate + L-Glutamate (R05052, EC 2.6.1.1). Catalysed by aspartate aminotransferase: BLIJ_0495, BLIJ_2371; aspartate aminotransferase: BLIJ_1484.

Modules complete in this genome:
- Proline biosynthesis, glutamate => proline (M00015)
